Drug metabolism - other enzymes in Gardnerella vaginalis
Subsystem of 2702.526 (emmamglass/bacterialvaginosis_interactions), a genome-scale metabolic model of Gardnerella vaginalis. It holds 6 reactions and 5 genes.
The model file names no subsystems; reactions are grouped by the subsystem or pathway that their identifiers have in BiGG, VMH, KEGG or MetaCyc, so a group may be only a fragment of its pathway.
The model names genes by KEGG entries, such as atm:ANT_25940. These are probably homologs, not this organism's own genes.

1. 5-fluorouridine:phosphate alpha-D-ribosyltransferase, EC 2.4.2.3
   Ribose 1-phosphate + 5-FU => 5-Fluorouridine + Phosphate  (cytosol)
   Genes: atm:ANT_25940

2. 6-Methylthiopurine 5'-Monophosphate Ribonucleotide:Diphosphate Phospho-D-Ribosyltransferase, EC 2.4.2.8
   6-Methylmercaptopurine + PRPP <=> 6-Methylthioinosine-5'-monophosphate + PPi + H+  (cytosol)
   Genes: gva:HMPREF0424_1133

3. 6-Thioinosine 5'-Monophosphate:Diphosphate Phospho-D-Ribosyltransferase, EC 2.4.2.8
   Mercaptopurine + PRPP <=> 6-Thioinosine 5'-monophosphate + PPi + H+  (cytosol)
   Genes: gva:HMPREF0424_1133

4. 6-thioinosine 5'-monophosphate:NAD+ oxidoreductase, EC 1.1.1.205
   NAD + 6-Thioinosine 5'-monophosphate + H2O <=> 6-Thioxanthine 5'-monophosphate + NADH + H+  (cytosol)
   Genes: gva:HMPREF0424_0814 or gva:HMPREF0424_1082

5. 6-Thioxanthine 5'-Monophosphate:L-Glutamine Amido-Ligase (Amp-Forming), EC 6.3.5.2
   H2O + ATP + L-Glutamine + 6-Thioxanthine 5'-monophosphate <=> 6-Thioguanosine monophosphate + PPi + AMP + L-Glutamate + 3 H+  (cytosol)
   Genes: gva:HMPREF0424_0626

6. 6-Thioguanosine Monophosphate:Diphosphate Phospho-D-Ribosyltransferase, EC 2.4.2.8
   Thioguanine + PRPP <=> PPi + H+ + 6-Thioguanosine monophosphate  (cytosol)
   Genes: gva:HMPREF0424_1133

Genes: atm:ANT_25940, gva:HMPREF0424_0814, gva:HMPREF0424_1082, gva:HMPREF0424_0626, gva:HMPREF0424_1133